Phosphatidylethanolamine Biosynthesis PE(22:5(7Z,10Z,13Z,16Z,19Z)/22:0) (SMP0150855, PW152524)

Organism: Bos taurus
Category: Metabolite Pathway / Metabolic
Propagated by homology from SMP0015800

Description:
Phosphatidylethanolamines (PE) are a class of phospholipids that incorporate a phosphoric acid headgroup into a diacylglycerol backbone. They are the second most abundant phospholipid in eukaryotic cell membranes, and contrary to phosphatidylcholine, it is concentrated with phosphatidylserine in the cell membrane's inner leaflet. In Homo sapiens, there exist two phosphatidylethanolamine biosynthesis pathways. In the visualization, all enzymes that are dark green in colour are membrane-localized. The first pathway synthesizes phosphatidylethanolamine from ethanolamine via the Kennedy pathway. First, the cytosol-localized enzyme choline/ethanolamine kinase catalyzes the conversion of choline into phosphocholine. Second, choline-phosphate cytidylyltransferase, localized to the endoplasmic reticulum membrane, catalyzes the conversion of phosphocholine to CDP-choline. Last, choline/ethanolaminephosphotransferase catalyzes phosphatidylcholine biosynthesis from CDP-choline. It requires either magnesium or manganese ions as cofactors. Phosphatidylethanolamine is also synthesized from phosphatidylserine at the mitochondrial inner membrane by phosphatidylserine decarboxylase. Phosphatidylserine, itself, is synthesized using a base-exchange reaction with phosphatidylcholine. This reaction is catalyzed by phosphatidylserine synthase which is located in the endoplasmic reticulum membrane.

Reactions among these elements:
1. Ethanolamine + Adenosine triphosphate => O-Phosphoethanolamine + Adenosine diphosphate + Hydrogen Ion; catalysed by Choline/ethanolamine kinase
2. Cytidine triphosphate + O-Phosphoethanolamine => Pyrophosphate + CDP-ethanolamine; catalysed by Ethanolamine-phosphate cytidylyltransferase (PCYT2)
3. CDP-ethanolamine + DG(22:5(7Z,10Z,13Z,16Z,19Z)/22:0/0:0) => Cytidine monophosphate + PE(22:5(7Z,10Z,13Z,16Z,19Z)/22:0); catalysed by Choline/ethanolaminephosphotransferase
4. PC(22:5(7Z,10Z,13Z,16Z,19Z)/22:0) + L-Serine => Choline + PS(22:5(7Z,10Z,13Z,16Z,19Z)/22:0); catalysed by Phosphatidylserine synthase
5. PS(22:5(7Z,10Z,13Z,16Z,19Z)/22:0) => PE(22:5(7Z,10Z,13Z,16Z,19Z)/22:0) + Carbon dioxide; catalysed by Phosphatidylserine decarboxylase

Proteins:
Ethanolamine-phosphate cytidylyltransferase (PCYT2, Q5EA75)

Metabolites:
Adenosine diphosphate; Adenosine triphosphate; Carbon dioxide; CDP-ethanolamine; Choline; Cytidine monophosphate; Cytidine triphosphate; DG(22:5(7Z,10Z,13Z,16Z,19Z)/22:0/0:0); Ethanolamine; Hydrogen Ion; L-Serine; O-Phosphoethanolamine; PC(22:5(7Z,10Z,13Z,16Z,19Z)/22:0); PE(22:5(7Z,10Z,13Z,16Z,19Z)/22:0); Phosphatidylcholine; PS(22:5(7Z,10Z,13Z,16Z,19Z)/22:0); Pyrophosphate

References:
PMID 19393038, PMID 16305752, PMID 6859873